# Cardiolipin Biosynthesis CL(i-12:0/a-25:0/a-17:0/a-13:0)[rac] (SMP0371707)

Organism: Homo sapiens
Category: Metabolite Pathway / Metabolic

## Description
Cardiolipin (CL) is an important component of the inner mitochondrial membrane where it constitutes about 20% of the total lipid composition. It is essential for the optimal function of numerous enzymes that are involved in mitochondrial energy metabolism (Wikipedia). Cardiolipin biosynthesis occurs mainly in the mitochondria, but there also exists an alternative synthesis route for CDP-diacylglycerol that takes place in the endoplasmic reticulum. This second route may supplement this pathway. All membrane-localized enzymes are coloured dark green in the image. First, dihydroxyacetone phosphate (or glycerone phosphate) from glycolysis is used by the cytosolic enzyme glycerol-3-phosphate dehydrogenase [NAD(+)] to synthesize sn-glycerol 3-phosphate. Second, the mitochondrial outer membrane enzyme glycerol-3-phosphate acyltransferase esterifies an acyl-group to the sn-1 position of sn-glycerol 3-phosphate to form 1-acyl-sn-glycerol 3-phosphate (lysophosphatidic acid or LPA). Third, the enzyme 1-acyl-sn-glycerol-3-phosphate acyltransferase converts LPA into phosphatidic acid (PA or 1,2-diacyl-sn-glycerol 3-phosphate) by esterifying an acyl-group to the sn-2 position of the glycerol backbone. PA is then transferred to the inner mitochondrial membrane to continue cardiolipin synthesis. Fourth, magnesium-dependent phosphatidate cytidylyltransferase catalyzes the conversion of PA into CDP-diacylglycerol. Fifth, CDP-diacylglycerol--glycerol-3-phosphate 3-phosphatidyltransferase synthesizes phosphatidylglycerophosphate (PGP). Sixth, phosphatidylglycerophosphatase and protein-tyrosine phosphatase dephosphorylates PGP to form phosphatidylglycerol (PG). Last, cardiolipin synthase catalyzes the synthesis of cardiolipin by transferring a phosphatidyl group from a second CDP-diacylglycerol to PG. It requires a divalent metal cation cofactor.

## References
PMID 16678169, PMID 21173190, PMID 22409430, PMID 16460752, PMID 24549054, PMID 7772607, PMID 14702039, PMID 17974005